# Nucleotide metabolism - Diaphorobacter aerolatus
KEGG pathway daer01232
Organism: Diaphorobacter aerolatus (Prokaryotes > Bacteria > Betaproteobacteria > Diaphorobacter)
The steps and any description are KEGG's general ones. This genome's genes are matched to them by orthology.
Class: Pathway map

## Deoxyribonucleotide biosynthesis, ADP/GDP/CDP/UDP => dATP/dGTP/dCTP/dUTP (module M00053, complete in this genome)
1. ADP => dADP. dADP + Thioredoxin disulfide + H2O <=> Thioredoxin + ADP (R02017, EC 1.17.4.1). Catalysed by ribonucleoside-diphosphate reductase alpha chain: H9K75_09765, H9K75_16500; ribonucleoside-diphosphate reductase beta chain: H9K75_16495.
2. dADP <=> dATP. ATP + dADP <=> ADP + dATP (R01137, EC 2.7.4.6). Catalysed by nucleoside-diphosphate kinase: ndk (H9K75_19055).
3. New starting compound: GDP => dGDP. dGDP + Thioredoxin disulfide + H2O <=> GDP + Thioredoxin (R02019, EC 1.17.4.1). Catalysed by ribonucleoside-diphosphate reductase alpha chain: H9K75_09765, H9K75_16500; ribonucleoside-diphosphate reductase beta chain: H9K75_16495.
4. dGDP <=> dGTP. ATP + dGDP <=> ADP + dGTP (R01857, EC 2.7.4.6). Catalysed by nucleoside-diphosphate kinase: ndk.
5. New starting compound: CDP => dCDP. dCDP + Thioredoxin disulfide + H2O <=> Thioredoxin + CDP (R02024, EC 1.17.4.1). Catalysed by ribonucleoside-diphosphate reductase alpha chain: H9K75_09765, H9K75_16500; ribonucleoside-diphosphate reductase beta chain: H9K75_16495.
6. dCDP <=> dCTP. ATP + dCDP <=> ADP + dCTP (R02326, EC 2.7.4.6). Catalysed by nucleoside-diphosphate kinase: ndk.
7. New starting compound: UDP <=> dUDP. dUDP + Thioredoxin disulfide + H2O <=> Thioredoxin + UDP (R02018, EC 1.17.4.1). Catalysed by ribonucleoside-diphosphate reductase alpha chain: H9K75_09765, H9K75_16500; ribonucleoside-diphosphate reductase beta chain: H9K75_16495.
8. dUDP <=> dUTP. ATP + dUDP <=> ADP + dUTP (R02331, EC 2.7.4.6). Catalysed by nucleoside-diphosphate kinase: ndk.

## Guanine ribonucleotide biosynthesis, IMP => GDP,GTP (module M00050, complete in this genome)
1. IMP => Xanthosine 5'-phosphate. IMP + NAD+ + H2O <=> Xanthosine 5'-phosphate + NADH + H+ (R01130, EC 1.1.1.205). Catalysed by IMP dehydrogenase: guaB (H9K75_22080).
2. Xanthosine 5'-phosphate => GMP. ATP + Xanthosine 5'-phosphate + Ammonia <=> AMP + Diphosphate + GMP (R01230, EC 6.3.5.2). Catalysed by GMP synthase (glutamine-hydrolysing): guaA (H9K75_22095). Alternatively: ATP + Xanthosine 5'-phosphate + L-Glutamine + H2O <=> AMP + Diphosphate + GMP + L-Glutamate (R01231, EC 6.3.5.2). Catalysed by GMP synthase (glutamine-hydrolysing): guaA.
3. GMP <=> GDP. ATP + GMP <=> ADP + GDP (R00332, EC 2.7.4.8). Catalysed by guanylate kinase: gmk (H9K75_18525).
4. GDP <=> GTP. ATP + GDP <=> ADP + GTP (R00330, EC 2.7.4.6). Catalysed by nucleoside-diphosphate kinase: ndk.

## Adenine ribonucleotide degradation, AMP => Urate (module M00958, complete in this genome)
1. AMP => IMP. Reaction R00181. No gene is listed for this step.
2. IMP => Inosine. IMP + H2O <=> Inosine + Orthophosphate (R01126, EC 3.1.3.5). Catalysed by 5'-nucleotidase: H9K75_08525; 5'/3'-nucleotidase: surE (H9K75_19025).
3. From the substrate of step 1: AMP => Adenosine. AMP + H2O <=> Adenosine + Orthophosphate (R00183, EC 3.1.3.5). Catalysed by 5'-nucleotidase: H9K75_08525; 5'/3'-nucleotidase: surE.
4. Adenosine => Inosine. Adenosine + H2O <=> Inosine + Ammonia (R01560, EC 3.5.4.4). Catalysed by purine-nucleoside/S-methyl-5'-thioadenosine phosphorylase / adenosine deaminase: pgeF (H9K75_01895).
5. Inosine <=> Hypoxanthine. Inosine + Orthophosphate <=> Hypoxanthine + alpha-D-Ribose 1-phosphate (R01863, EC 2.4.2.1). Catalysed by purine-nucleoside/S-methyl-5'-thioadenosine phosphorylase / adenosine deaminase: pgeF; purine/pyrimidine-nucleoside phosphorylase: H9K75_04265.
6. Hypoxanthine => Xanthine. Hypoxanthine + NAD+ + H2O <=> Xanthine + NADH + H+ (R01768, EC 1.17.1.4). Catalysed by xanthine dehydrogenase small subunit: xdhA (H9K75_06575); xanthine dehydrogenase large subunit: xdhB (H9K75_06580).
7. Xanthine => Urate. Xanthine + NAD+ + H2O <=> Urate + NADH + H+ (R02103, EC 1.17.1.4). Catalysed by xanthine dehydrogenase small subunit: xdhA; xanthine dehydrogenase large subunit: xdhB.

## Adenine ribonucleotide biosynthesis, IMP => ADP,ATP (module M00049, complete in this genome)
1. IMP => N6-(1,2-Dicarboxyethyl)-AMP. GTP + IMP + L-Aspartate <=> GDP + Orthophosphate + N6-(1,2-Dicarboxyethyl)-AMP (R01135, EC 6.3.4.4). Catalysed by adenylosuccinate synthase: H9K75_19125.
2. N6-(1,2-Dicarboxyethyl)-AMP => AMP. N6-(1,2-Dicarboxyethyl)-AMP <=> Fumarate + AMP (R01083, EC 4.3.2.2). Catalysed by adenylosuccinate lyase: purB (H9K75_14635).
3. AMP <=> ADP. ATP + AMP <=> 2 ADP (R00127, EC 2.7.4.3). Catalysed by adenylate kinase: adk (H9K75_00145), H9K75_21230.
4. ADP <=> ATP. ATP + NDP <=> ADP + Nucleoside triphosphate (R00331, EC 2.7.4.6). Catalysed by nucleoside-diphosphate kinase: ndk.

## Guanine ribonucleotide degradation, GMP => Urate (module M00959, complete in this genome)
1. GMP => Guanosine. GMP + H2O <=> Guanosine + Orthophosphate (R01227, EC 3.1.3.5). Catalysed by 5'-nucleotidase: H9K75_08525; 5'/3'-nucleotidase: surE.
2. Guanosine <=> Guanine. Guanosine + Orthophosphate <=> Guanine + alpha-D-Ribose 1-phosphate (R02147, EC 2.4.2.1). Catalysed by purine-nucleoside/S-methyl-5'-thioadenosine phosphorylase / adenosine deaminase: pgeF; purine/pyrimidine-nucleoside phosphorylase: H9K75_04265.
3. Guanine => Xanthine. Guanine + H2O <=> Xanthine + Ammonia (R01676, EC 3.5.4.3). Catalysed by guanine deaminase: guaD (H9K75_06800).
4. Xanthine => Urate. Reaction R02103 (xdhA, xdhB), as in step 7 of module M00958.

## Pyrimidine deoxyribonucleotide biosynthesis, UDP => dTTP (module M00938, partly present)
1. UDP <=> dUDP. Reaction R02018 (H9K75_09765, H9K75_16500, H9K75_16495), as in step 7 of module M00053.
2. dUDP <=> dUTP. Reaction R02331 (ndk), as in step 8 of module M00053.
3. dUTP => dUMP. dUTP + H2O <=> dUMP + Diphosphate (R02100, EC 3.6.1.23). Catalysed by dUTP diphosphatase: dut (H9K75_18805).
4. dUMP => dTMP. Reaction R02101 or R06613. No gene is listed for this step.
5. dTMP => dTDP. Reaction R02094. No gene is listed for this step.
6. dTDP <=> dTTP. ATP + dTDP <=> ADP + dTTP (R02093, EC 2.7.4.6). Catalysed by nucleoside-diphosphate kinase: ndk.

## Pyrimidine ribonucleotide biosynthesis, UMP => UDP/UTP,CDP/CTP (module M00052, partly present)
1. UMP <=> UDP. ATP + UMP <=> ADP + UDP (R00158, EC 2.7.4.22). Catalysed by uridylate kinase: H9K75_21520.
2. UDP <=> UTP. ATP + UDP <=> ADP + UTP (R00156, EC 2.7.4.6). Catalysed by nucleoside-diphosphate kinase: ndk.
3. UTP => CTP. Reaction R00571 or R00573. No gene is listed for this step.
4. CTP <=> CDP. ATP + CDP <=> ADP + CTP (R00570, EC 2.7.4.6). Catalysed by nucleoside-diphosphate kinase: ndk.

## Further reactions
* AMP => Adenine. AMP + H2O <=> Adenine + D-Ribose 5-phosphate (R00182, EC 3.2.2.4). Catalysed by AMP nucleosidase: H9K75_09520.
* Adenine => Hypoxanthine. Adenine + H2O <=> Hypoxanthine + Ammonia (R01244, EC 3.5.4.2). Catalysed by adenine deaminase: H9K75_06540.
* dGTP => Deoxyguanosine. dGTP + H2O <=> Deoxyguanosine + Triphosphate (R01856, EC 3.1.5.1). Catalysed by dGTPase: H9K75_08115.
* dGMP => Deoxyguanosine. dGMP + H2O <=> Deoxyguanosine + Orthophosphate (R01968, EC 3.1.3.5). Catalysed by 5'-nucleotidase: H9K75_08525; 5'/3'-nucleotidase: surE.
* dGMP <=> dGDP. ATP + dGMP <=> ADP + dGDP (R02090, EC 2.7.4.8). Catalysed by guanylate kinase: gmk.
* Uracil => UMP. UMP + Diphosphate <=> Uracil + 5-Phospho-alpha-D-ribose 1-diphosphate (R00966, EC 2.4.2.9). Catalysed by uracil phosphoribosyltransferase: upp (H9K75_00780); pyrimidine operon attenuation protein / uracil phosphoribosyltransferase: pyrR (H9K75_16750).
* UMP => Uridine. UMP + H2O <=> Uridine + Orthophosphate (R00963, EC 3.1.3.5). Catalysed by 5'-nucleotidase: H9K75_08525; 5'/3'-nucleotidase: surE.
* Uridine <=> Uracil. Uridine + Orthophosphate <=> Uracil + alpha-D-Ribose 1-phosphate (R01876, EC 2.4.2.2). Catalysed by purine/pyrimidine-nucleoside phosphorylase: H9K75_04265.
* CMP => Cytidine. CMP + H2O <=> Cytidine + Orthophosphate (R00511, EC 3.1.3.5). Catalysed by 5'-nucleotidase: H9K75_08525; 5'/3'-nucleotidase: surE.
* Cytidine <=> Cytosine. Cytidine + Orthophosphate <=> Cytosine + alpha-D-Ribose 1-phosphate (R02296, EC 2.4.2.2). Catalysed by purine/pyrimidine-nucleoside phosphorylase: H9K75_04265.
* dUMP => Deoxyuridine. dUMP + H2O <=> Deoxyuridine + Orthophosphate (R02102, EC 3.1.3.5). Catalysed by 5'-nucleotidase: H9K75_08525; 5'/3'-nucleotidase: surE.
* dCMP => Deoxycytidine. dCMP + H2O <=> Deoxycytidine + Orthophosphate (R01664, EC 3.1.3.5). Catalysed by 5'-nucleotidase: H9K75_08525; 5'/3'-nucleotidase: surE.
* dCTP => dUTP. dCTP + H2O <=> dUTP + Ammonia (R02325, EC 3.5.4.13). Catalysed by dCTP deaminase: H9K75_06795.
* dTMP => Thymidine. dTMP + H2O <=> Thymidine + Orthophosphate (R01569, EC 3.1.3.5). Catalysed by 5'-nucleotidase: H9K75_08525; 5'/3'-nucleotidase: surE.
* Thymidine <=> Thymine. Thymidine + Orthophosphate <=> Thymine + 2-Deoxy-D-ribose 1-phosphate (R01570, EC 2.4.2.2, 2.4.2.4). Catalysed by thymidine phosphorylase: H9K75_10715; purine/pyrimidine-nucleoside phosphorylase: H9K75_04265.
* Adenosine <=> AMP. ATP + Adenosine <=> ADP + AMP (R00185, EC 2.7.1.20). Catalysed by adenosine kinase: H9K75_16485.
* Adenosine <=> Adenine. Adenosine + Orthophosphate <=> Adenine + alpha-D-Ribose 1-phosphate (R01561, EC 2.4.2.1). Catalysed by purine-nucleoside/S-methyl-5'-thioadenosine phosphorylase / adenosine deaminase: pgeF; purine/pyrimidine-nucleoside phosphorylase: H9K75_04265.
* Xanthosine 5'-phosphate => Xanthosine. Xanthosine 5'-phosphate + H2O <=> Xanthosine + Orthophosphate (R02719, EC 3.1.3.5). Catalysed by 5'-nucleotidase: H9K75_08525; 5'/3'-nucleotidase: surE.
* Xanthosine <=> Xanthine. Xanthosine + Orthophosphate <=> Xanthine + alpha-D-Ribose 1-phosphate (R02297, EC 2.4.2.1). Catalysed by purine/pyrimidine-nucleoside phosphorylase: H9K75_04265.
* UTP => UMP. UTP + H2O <=> UMP + Diphosphate (R00662, EC 3.6.1.-). Catalysed by UTP pyrophosphatase: H9K75_20210.
* XTP => Xanthosine 5'-phosphate. XTP + H2O <=> Xanthosine 5'-phosphate + Diphosphate (R02720, EC 3.6.1.66). Catalysed by XTP/dITP diphosphohydrolase: rdgB (H9K75_18500).
* dIDP <=> dITP. ATP + dIDP <=> ADP + dITP (R03530, EC 2.7.4.6). Catalysed by nucleoside-diphosphate kinase: ndk.
* dITP => 2'-Deoxyinosine 5'-phosphate. dITP + H2O <=> 2'-Deoxyinosine 5'-phosphate + Diphosphate (R03531, EC 3.6.1.66). Catalysed by XTP/dITP diphosphohydrolase: rdgB.
* 2'-Deoxyinosine 5'-phosphate => Deoxyinosine. 2'-Deoxyinosine 5'-phosphate + H2O <=> Deoxyinosine + Orthophosphate (R12958, EC 3.1.3.5). Catalysed by 5'-nucleotidase: H9K75_08525; 5'/3'-nucleotidase: surE.
* IDP <=> ITP. ATP + IDP <=> ADP + ITP (R00722, EC 2.7.4.6). Catalysed by nucleoside-diphosphate kinase: ndk.
* dAMP <=> dADP. ATP + dAMP <=> ADP + dADP (R01547, EC 2.7.4.3). Catalysed by adenylate kinase: adk, H9K75_21230.
* dAMP => Deoxyadenosine. dAMP + H2O <=> Deoxyadenosine + Orthophosphate (R02088, EC 3.1.3.5). Catalysed by 5'-nucleotidase: H9K75_08525; 5'/3'-nucleotidase: surE.

## Modules complete in this genome
* Adenine ribonucleotide biosynthesis, IMP => ADP,ATP (M00049)
* Guanine ribonucleotide biosynthesis, IMP => GDP,GTP (M00050)
* Deoxyribonucleotide biosynthesis, ADP/GDP/CDP/UDP => dATP/dGTP/dCTP/dUTP (M00053)
* Guanine ribonucleotide degradation, GMP => Urate (M00959)
* Adenine ribonucleotide degradation, AMP => Urate (M00958)
